. (ModelSEED/MicrobiomeNotebooks): Pyrimidine metabolism
Organism: Bacteroides eggerthii DSM 20697
53 reactions and 31 genes.
The model file names no subsystems; reactions are grouped by the subsystem or pathway that their identifiers have in BiGG, VMH, KEGG or MetaCyc, so a group may be only a fragment of its pathway.

reaction | equation | compartment | EC | gene rule | PMID
ATP:CMP phosphotransferase | ATP + CMP + H+ <-> ADP + CDP | cytosol | 2.7.4.14, 2.7.4.25 | LKAJBD_17265 or LKAJBD_17540 | -
ATP:dCMP phosphotransferase | ATP + H+ + dCMP <-> ADP + dCDP | cytosol | 2.7.4.14, 2.7.4.25 | LKAJBD_17265 or LKAJBD_17540 | -
dCTP:cytidine 5'-phosphotransferase | dCTP + Cytidine <-> CMP + H+ + dCDP | cytosol | 2.7.1.48 | LKAJBD_14845 or LKAJBD_01580 | -
dCTP:uridine 5'-phosphotransferase | Uridine + dCTP <-> H+ + UMP + dCDP | cytosol | 2.7.1.48 | LKAJBD_14845 or LKAJBD_01580 | -
dATP:uridine 5'-phosphotransferase | dATP + Uridine <-> H+ + UMP + dADP | cytosol | 2.7.1.48 | LKAJBD_14845 or LKAJBD_01580 | -
Uridine 5'-monophosphate phosphohydrolase | H2O + UMP -> Phosphate + Uridine | cytosol | 3.1.3.5 | LKAJBD_04725 or LKAJBD_04730 or LKAJBD_13475 or LKAJBD_05925 | -
dTTP:uridine 5'-phosphotransferase | Uridine + TTP -> H+ + UMP + dTDP | cytosol | 2.7.1.48 | LKAJBD_14845 or LKAJBD_01580 | -
dGTP:uridine 5'-phosphotransferase | dGTP + Uridine <-> H+ + UMP + dGDP | cytosol | 2.7.1.48 | LKAJBD_14845 or LKAJBD_01580 | -
ATP:UMP phosphotransferase | ATP + H+ + UMP <-> ADP + UDP | cytosol | 2.7.4.14, 2.7.4.22, 2.7.4.4 | LKAJBD_05660 | -
dUTP:uridine 5'-phosphotransferase | Uridine + dUTP <-> H+ + UMP + dUDP | cytosol | 2.7.1.48 | LKAJBD_14845 or LKAJBD_01580 | -
ITP:uridine 5'-phosphotransferase | ITP + Uridine <-> H+ + IDP + UMP | cytosol | 2.7.1.48 | LKAJBD_14845 | -
ITP:cytidine 5'-phosphotransferase | ITP + Cytidine <-> CMP + H+ + IDP | cytosol | 2.7.1.48 | LKAJBD_14845 | -
dUTP:cytidine 5'-phosphotransferase | dUTP + Cytidine <-> CMP + H+ + dUDP | cytosol | 2.7.1.48 | LKAJBD_14845 or LKAJBD_01580 | -
dGTP:cytidine 5'-phosphotransferase | dGTP + Cytidine <-> CMP + H+ + dGDP | cytosol | 2.7.1.48 | LKAJBD_14845 or LKAJBD_01580 | -
ATP:dTDP phosphotransferase | ATP + dTDP -> ADP + TTP | cytosol | 2.7.4.6 | - | -
dTTP:cytidine 5'-phosphotransferase | TTP + Cytidine -> CMP + H+ + dTDP | cytosol | 2.7.1.48 | LKAJBD_14845 or LKAJBD_01580 | -
UTP:uridine 5'-phosphotransferase | UTP + Uridine -> UDP + H+ + UMP | cytosol | 2.7.1.48 | LKAJBD_14845 or LKAJBD_01580 | -
GTP:uridine 5'-phosphotransferase | GTP + Uridine -> GDP + H+ + UMP | cytosol | 2.7.1.48 | LKAJBD_14845 | -
ATP:uridine 5'-phosphotransferase | ATP + Uridine -> ADP + H+ + UMP | cytosol | 2.7.1.48 | LKAJBD_14845 | -
dATP:cytidine 5'-phosphotransferase | dATP + Cytidine <-> CMP + H+ + dADP | cytosol | 2.7.1.48 | LKAJBD_14845 or LKAJBD_01580 | -
2'-Deoxycytidine 5'-monophosphate phosphohydrolase | H2O + dCMP -> Phosphate + Deoxycytidine | cytosol | 3.1.3.-, 3.1.3.5 | LKAJBD_04725 or LKAJBD_04730 or LKAJBD_13475 or LKAJBD_05925 | -
Deoxycytidine aminohydrolase | H2O + H+ + Deoxycytidine -> NH3 + Deoxyuridine | cytosol | 3.5.4.14, 3.5.4.5 | LKAJBD_10390 | -
ATP:deoxyuridine 5'-phosphotransferase | ATP + Deoxyuridine -> ADP + H+ + dUMP | cytosol | 2.7.1.21 | LKAJBD_05530 | -
2'-Deoxyuridine 5'-monophosphate phosphohydrolase | H2O + dUMP -> Phosphate + Deoxyuridine | cytosol | 3.1.3.5 | LKAJBD_04725 or LKAJBD_04730 or LKAJBD_13475 or LKAJBD_05925 | -
deoxyuridine:orthophosphate 2-deoxy-D-ribosyltransferase | Phosphate + Deoxyuridine <-> Uracil + deoxyribose-1-phosphate | cytosol | 2.4.2.1, 2.4.2.23, 2.4.2.3 | LKAJBD_08935 or LKAJBD_16225 | -
UMP:diphosphate phospho-alpha-D-ribosyltransferase | Uracil + PRPP -> PPi + H+ + UMP | cytosol | 2.4.2.9 | LKAJBD_02035 | -
5,10-Methylenetetrahydrofolate:dUMP C-methyltransferase | 5-10-Methylenetetrahydrofolate + dUMP -> dTMP + Dihydrofolate | cytosol | 2.1.1.45 | LKAJBD_17175 | -
Thymidylate 5'-phosphohydrolase | H2O + dTMP -> Phosphate + Thymidine | cytosol | 3.1.3.35, 3.1.3.5 | LKAJBD_04725 or LKAJBD_04730 or LKAJBD_13475 or LKAJBD_05925 | -
ATP:thymidine 5'-phosphotransferase | ATP + Thymidine -> ADP + H+ + dTMP | cytosol | 2.7.1.21 | LKAJBD_05530 | -
ATP:dTMP phosphotransferase | ATP + H+ + dTMP -> ADP + dTDP | cytosol | 2.7.4.12, 2.7.4.13, 2.7.4.9 | - | -
dCMP aminohydrolase | H2O + H+ + dCMP -> NH3 + dUMP | cytosol | 3.5.4.12 | LKAJBD_07875 | -
(S)-Dihydroorotate amidohydrolase | H2O + S-Dihydroorotate <-> H+ + N-Carbamoyl-L-aspartate | cytosol | 3.5.2.3 | LKAJBD_14575 | -
2',3'-Cyclic CMP 3'-nucleotidohydrolase | H2O + 2',3'-Cyclic CMP -> H+ + 3'-CMP | cytosol | 3.1.4.16 | LKAJBD_13475 | -
Cytidine-5'-monophosphate phosphohydrolase | H2O + CMP -> Phosphate + Cytidine | cytosol | 3.1.3.5, 3.1.3.91 | LKAJBD_04725 or LKAJBD_04730 or LKAJBD_13475 or LKAJBD_05925 | -
GTP:cytidine 5'-phosphotransferase | GTP + Cytidine -> GDP + CMP + H+ | cytosol | 2.7.1.-, 2.7.1.48 | LKAJBD_14845 | -
ATP:cytidine 5'-phosphotransferase | ATP + Cytidine -> ADP + CMP + H+ | cytosol | 2.7.1.-, 2.7.1.213, 2.7.1.48 | LKAJBD_14845 | -
UTP:cytidine 5'-phosphotransferase | UTP + Cytidine -> UDP + CMP + H+ | cytosol | 2.7.1.48 | LKAJBD_14845 | -
Cytidine aminohydrolase | H2O + H+ + Cytidine -> NH3 + Uridine | cytosol | 3.5.4.5 | LKAJBD_10390 | -
2',3'-Cyclic UMP 3'-nucleotidohydrolase | H2O + 2',3'-Cyclic UMP -> H+ + 3'-UMP | cytosol | 3.1.4.16 | LKAJBD_13475 | -
hydrogen-carbonate:L-glutamine amido-ligase (ADP-forming, carbamate-phosphorylating) | H2O + 2 ATP + L-Glutamine + H2CO3 -> 2 ADP + Phosphate + L-Glutamate + 2 H+ + Carbamoylphosphate | cytosol | 6.3.5.5 | LKAJBD_10830 and (LKAJBD_00780 or LKAJBD_10835) | -
Carbamoyl-phosphate:L-aspartate carbamoyltransferase | L-Aspartate + Carbamoylphosphate -> Phosphate + H+ + N-Carbamoyl-L-aspartate | cytosol | 2.1.3.2 | LKAJBD_12125 or LKAJBD_12130 | -
(S)-dihydroorotate:NAD+ oxidoreductase | NAD + S-Dihydroorotate <-> NADH + H+ + Orotate | cytosol | 1.3.1.14, 1.3.3.2 | LKAJBD_11565 or LKAJBD_11560 | -
Orotidine-5'-phosphate:diphosphate phospho-alpha-D-ribosyl-transferase | PRPP + Orotate -> PPi + H+ + Orotidylic acid | cytosol | 2.4.2.10 | LKAJBD_04425 | -
orotidine-5'-phosphate carboxy-lyase (UMP-forming) | H+ + Orotidylic acid -> CO2 + UMP | cytosol | 4.1.1.23 | LKAJBD_06400 | -
ATP:UDP phosphotransferase | ATP + UDP -> ADP + UTP | cytosol | 2.7.4.6 | - | -
Uridine triphosphate pyrophosphohydrolase | H2O + UTP -> PPi + 2 H+ + UMP | cytosol | 3.6.1.19, 3.6.1.8 | LKAJBD_08400 | -
UTP:L-glutamine amido-ligase (ADP-forming) | H2O + ATP + L-Glutamine + UTP -> ADP + Phosphate + L-Glutamate + CTP + 2 H+ | cytosol | 6.3.4.2 | LKAJBD_12285 | -
2'-Deoxyuridine 5'-triphosphate:oxydized-thioredoxin 2'-oxidoreductase | CTP + trdrd -> H2O + dCTP + trdox | cytosol | 1.17.4.2 | LKAJBD_10500 | -
NADPH:oxidized-thioredoxin oxidoreductase | NADPH + H+ + trdox <-> NADP + trdrd | cytosol | 1.6.4.5, 1.8.1.9 | LKAJBD_08350 | -
2'-Deoxyuridine 5'-triphosphate:oxydized-thioredoxin 2'-oxidoreductase | UTP + trdrd -> H2O + dUTP + trdox | cytosol | 1.17.4.2 | LKAJBD_10500 | -
dUTP nucleotidohydrolase | H2O + dUTP -> PPi + 2 H+ + dUMP | cytosol | 3.6.1.19, 3.6.1.23 | LKAJBD_03755 | -
CTP diphosphohydrolase (diphosphate-forming) | H2O + CTP -> PPi + CMP + 2 H+ | cytosol | 3.6.1.-, 3.6.1.65, 3.6.1.8 | LKAJBD_08400 | -
UTP:ammonia ligase(ADP-forming) | ATP + NH3 + UTP -> ADP + Phosphate + CTP + 2 H+ | cytosol | 6.3.4.2 | LKAJBD_12285 | -